L-Ndelta-acetylornithine biosynthesis in Hyphomicrobium nitrativorans
Subsystem of Hyphomicrobium-nitrativorans (paromita98/RECONSTRUCTION-OF-GENOME-SCALE-METABOLIC-MODEL), a genome-scale metabolic model of Hyphomicrobium nitrativorans. It holds 9 reactions and 4 genes.

- H2O + L-Arginine => Ornithine + Urea in the cytosol. L-Arginine amidinohydrolase (EC 3.5.3.1), no gene assigned.
- 2-Oxoglutarate + Ornithine <=> L-Glutamate + L-Glutamate5-semialdehyde in the cytosol. L-Ornithine:2-oxo-acid aminotransferase (EC 2.6.1.13), no gene assigned.
- ATP + L-Glutamate <=> ADP + L-Glutamyl 5-phosphate in the cytosol. ATP:L-glutamate 5-phosphotransferase (EC 2.7.2.11), encoded by NC_022997_1_3386248_3387342.
- H+ + NADPH + L-Glutamyl 5-phosphate => Phosphate + NADP + L-Glutamate5-semialdehyde in the cytosol. L-glutamate-5-semialdehyde:NADP+ 5-oxidoreductase (phosphorylating) (EC 1.2.1.41), encoded by NC_022997_1_3387552_3388670.
- L-Glutamate5-semialdehyde => H+ + H2O + 1-Pyrroline-5-carboxylate in the cytosol. L-glutamate 5-semialdehyde dehydratase (spontaneous), no gene assigned.
- 2-Oxoglutarate + Ornithine => H+ + H2O + L-Glutamate + 3,4-Dihydro-2H-Pyrrole-2-carboxylate in the cytosol. L-ornithine:2-oxoglutarate aminotransferase (EC 2.6.1.13), no gene assigned.
- NADPH + L-Glutamyl 1-phosphate => Phosphate + NADP + L-Glutamate1-semialdehyde in the cytosol. (S)-4-Amino-5-oxopentanoate:NADP+ 5-oxidoreductase (EC 1.2.1.41), encoded by NC_022997_1_3387552_3388670.
- 2 H+ + NADH + 4-Hydroxy-L-glutamate <=> H2O + NAD + L-4-Hydroxyglutamatesemialdehyde in the cytosol. L-erythro-4-Hydroxyglutamate:NAD+ oxidoreductase (EC 1.5.5.2), encoded by NC_022997_1_1481148_1479730 or NC_022997_1_3136307_3133275.
- L-Proline + Ubiquinone-8 => H+ + 1-Pyrroline-5-carboxylate + Ubiquinol-8 in the cytosol. proline oxidase (EC 1.5.5.2), encoded by NC_022997_1_3136307_3133275.